Path2Models BMID000000142750: Lipoic acid metabolism
Organism: Mycoplasma pneumoniae (strain ATCC 15531 / NBRC 14401 / NCTC 10119 / FH)
2 reactions and 1 gene.
The model assigns no subsystems; reactions are grouped by the KEGG pathway of their KEGG reaction, so a group may be only a fragment of its pathway. Arrows are two-way because the pipeline did not curate directions.

- AMP + a [lipoyl-carrier protein] N6-lipoyl-L-lysine <=> lipoyl-AMP(1-) + apoprotein in the intracellular. R07771 (EC 2.7.7.63), encoded by MPNE_0451. KEGG R07771.
- H(+) + lipoate + ATP <=> diphosphate(3-) + lipoyl-AMP(1-) in the intracellular. ATP:lipoate adenylyltransferase (EC 2.7.7.63), encoded by MPNE_0451. KEGG R07770.